KBase model GCF_000632805.1: Reactions with no subsystem (part 1 of 2)
Organism: Dyella jiangningensis
231 reactions and 239 genes.

1. FACOAL160(ISO), EC 6.2.1.3
   ATP + CoA + fa6 => PPi + AMP + fa6coa  (cytosol)
   Genes: CH75_RS17925 and CH75_RS08640 and CH75_RS06640 and CH75_RS24230

2. isohexadecanoyl-1-acylglycerol-3-phosphate O-acyltransferase, EC 2.3.1.51
   fa6coa + 1-isohexadecanoyl-sn-glycerol 3-phosphate => CoA + H+ + 1,2-diisohexadecanoyl-sn-glycerol 3-phosphate  (cytosol)
   Genes: CH75_RS19965 and CH75_RS18980 and CH75_RS18620

3. isohexadecanoyl-phosphatidate cytidylyltransferase, EC 2.7.7.41
   CTP + 1,2-diisohexadecanoyl-sn-glycerol 3-phosphate <=> PPi + H+ + CDP-1,2-diisohexadecanoylglycerol  (cytosol)
   Genes: CH75_RS13795

4. isohexadecanoyl-CDPdiacylglycerol-serine O-phosphatidyltransferase, EC 2.7.8.8
   L-Serine + CDP-1,2-diisohexadecanoylglycerol => CMP + 2 H+ + Diisohexadecanoylphosphatidylserine  (cytosol)
   Genes: CH75_RS18555 and CH75_RS15295

5. isohexadecanoyl-phosphatidylserine decarboxylase, EC 4.1.1.65
   2 H+ + Diisohexadecanoylphosphatidylserine <=> CO2 + Diisohexadecanoylphosphatidylethanolamine  (cytosol)
   Genes: CH75_RS11595

6. isohexadecanoyl-CDPdiacylglycerol:sn-glycerol-3-phosphate 3-phosphatidyltransferase, EC 2.7.8.5
   Glycerol-3-phosphate + CDP-1,2-diisohexadecanoylglycerol <=> CMP + Diisohexadecanoylphosphatidylglycerophosphate  (cytosol)
   Genes: CH75_RS07135

7. isohexadecanoyl-Phosphatidylglycerophosphate phosphohydrolase, EC 3.1.3.27
   H2O + Diisohexadecanoylphosphatidylglycerophosphate => Phosphate + H+ + Diisohexadecanoylphosphatidylglycerol  (cytosol)
   Genes: CH75_RS01590

8. isohexadecanoyl-cardiolipin synthase
   2 Diisohexadecanoylphosphatidylglycerol <=> Glycerol + Isohexadecanoylcardiolipin (B. subtilis)  (cytosol)
   Genes: CH75_RS16500 and CH75_RS17945 and CH75_RS06915 and CH75_RS10280

9. stearoyl-cardiolipin synthase
   2 Phosphatidylglycerol dioctadecanoyl <=> Glycerol + Stearoylcardiolipin (B. subtilis)  (cytosol)
   Genes: CH75_RS16500 and CH75_RS17945 and CH75_RS06915 and CH75_RS10280

10. isoheptadecanoyl-cardiolipin synthase
   2 Diisoheptadecanoylphosphatidylglycerol <=> Glycerol + Isoheptadecanoylcardiolipin (B. subtilis)  (cytosol)
   Genes: CH75_RS16500 and CH75_RS17945 and CH75_RS06915 and CH75_RS10280

11. anteisoheptadecanoyl-cardiolipin synthase
   2 Dianteisoheptadecanoylphosphatidylglycerol <=> Glycerol + Anteisoheptadecanoylcardiolipin (B. subtilis)  (cytosol)
   Genes: CH75_RS16500 and CH75_RS17945 and CH75_RS06915 and CH75_RS10280

12. myristoyl-cardiolipin synthase
   2 Phosphatidylglycerol ditetradecanoyl <=> Glycerol + Myristoylcardiolipin (B. subtilis)  (cytosol)
   Genes: CH75_RS16500 and CH75_RS17945 and CH75_RS06915 and CH75_RS10280

13. isopentadecanoyl-cardiolipin synthase
   2 Diisopentadecanoylphosphatidylglycerol <=> Glycerol + Isopentadecanoylcardiolipin (B. subtilis)  (cytosol)
   Genes: CH75_RS16500 and CH75_RS17945 and CH75_RS06915 and CH75_RS10280

14. palmitoyl-cardiolipin synthase
   2 Phosphatidylglycerol dihexadecanoyl <=> Glycerol + Palmitoylcardiolipin (B. subtilis)  (cytosol)
   Genes: CH75_RS16500 and CH75_RS17945 and CH75_RS06915 and CH75_RS10280

15. isotetradecanoyl-cardiolipin synthase
   2 Diisotetradecanoylphosphatidylglycerol <=> Glycerol + Isotetradecanoylcardiolipin (B. subtilis)  (cytosol)
   Genes: CH75_RS16500 and CH75_RS17945 and CH75_RS06915 and CH75_RS10280

16. anteisopentadecanoyl-cardiolipin synthase
   2 Dianteisopentadecanoylphosphatidylglycerol <=> Glycerol + Anteisopentadecanoylcardiolipin (B. subtilis)  (cytosol)
   Genes: CH75_RS16500 and CH75_RS17945 and CH75_RS06915 and CH75_RS10280

17. GramNegativeBiomass auto biomass
   35.5403 H2O + 40.1102 ATP + 0.00309647 NAD + 0.00309647 NADP + 0.00309647 CoA + 0.00309647 FAD + 0.00309647 Pyridoxal phosphate + 0.00309647 S-Adenosyl-L-methionine + 0.219088 L-Glutamate + 0.00309647 Heme + 0.00309647 Mn2+ + 0.50987 Glycine + 0.00309647 Zn2+ + 0.427934 L-Alanine + 0.135407 GTP + 0.285438 L-Lysine + 0.200831 L-Aspartate + 0.00309647 GSH + 0.00309647 Sulfate + 0.246697 L-Arginine + 0.0841036 CTP + 0.219088 L-Glutamine + 0.179456 L-Serine + 0.00309647 TPP + 0.00309647 Cu2+ + 0.127801 L-Methionine + 0.0908319 UTP + 0.00309647 Ca2+ + 0.0472019 L-Tryptophan + 0.154519 L-Phenylalanine + 0.120677 L-Tyrosine + 0.0761465 L-Cysteine + 0.00309647 Tetrahydrofolate + 0.00309647 Cl- + 0.375389 L-Leucine + 0.0114691 dATP + 0.00309647 Putrescine + 0.0792636 L-Histidine + 0.184355 L-Proline + 0.200831 L-Asparagine + 0.00309647 Co2+ + 0.352233 L-Valine + 0.211073 L-Threonine + 0.00309647 Calomide + 0.00309647 10-Formyltetrahydrofolate + 0.00309647 K+ + 0.00309647 Riboflavin + 0.0205675 dGTP + 0.00309647 Mg + 0.00309647 Spermidine + 0.241799 L-Isoleucine + 0.00309647 5-Methyltetrahydrofolate + 0.0205675 dCTP + 0.0114691 TTP + 0.00309647 Siroheme + 0.0250106 Bactoprenyl diphosphate + 0.00309647 Fe2+ + 0.00309647 fe3 + 0.00309647 ACP + 0.00309647 2-Demethylmenaquinone 8 + 0.0250106 core oligosaccharide lipid A + 0.00309647 Menaquinone 8 + 0.010648 phosphatidylethanolamine dioctadecanoyl + 0.010648 Phosphatidylglycerol dioctadecanoyl + 0.00309647 Ubiquinone-8 + 0.0250106 Peptidoglycan polymer (n subunits) + 0.010648 Diisoheptadecanoylphosphatidylethanolamine + 0.010648 Dianteisoheptadecanoylphosphatidylethanolamine + 0.010648 Diisoheptadecanoylphosphatidylglycerol + 0.010648 Dianteisoheptadecanoylphosphatidylglycerol + 0.010648 Stearoylcardiolipin (B. subtilis) + 0.010648 Isoheptadecanoylcardiolipin (B. subtilis) + 0.010648 Anteisoheptadecanoylcardiolipin (B. subtilis) + Protein biosynthesis + DNA replication + RNA transcription => 40 ADP + 39.9969 Phosphate + 0.484591 PPi + 40 H+ + 0.00309647 Dimethylbenzimidazole + 0.00309647 Cobinamide + Biomass + 0.00309647 apo-ACP + 0.0250106 Peptidoglycan polymer (n-1 subunits)  (cytosol)

18. Teichoic acid (glucose substituted) export, EC 3.6.3.40
   Prenol-45n teichoic acid-glucose substituted + Peptidoglycan polymer (n-1 subunits) <=> H+ + Undecaprenylphosphate + glycerol teichoic acid (n=45), linked, glucose substituted  (cytosol)
   Genes: CH75_RS00995 and CH75_RS23485

19. Teichoic acid (unsubstituted) export, EC 3.6.3.40
   Prenol-45n teichoic acid + Peptidoglycan polymer (n-1 subunits) <=> H+ + Undecaprenylphosphate + glycerol teichoic acid (n=45), linked, unsubstituted  (cytosol)
   Genes: CH75_RS00995 and CH75_RS23485

20. Teichoic acid (D-alanine substituted) export, EC 3.6.3.40
   Prenol-45n teichoic acid-alanine substituted + Peptidoglycan polymer (n-1 subunits) <=> H+ + Undecaprenylphosphate + glycerol teichoic acid (n=45), linked, D-ala substituted  (cytosol)
   Genes: CH75_RS00995 and CH75_RS23485

21. Peptidoglycan subunit synthesis
   Undecaprenyl-diphospho-N-acetylmuramoyl--N-acetylglucosamine-L-ala-D-glu-meso-2-6-diaminopimeloyl-D-ala-D-ala + Peptidoglycan polymer (n-1 subunits) <=> Bactoprenyl diphosphate + Peptidoglycan polymer (n subunits)  (cytosol)
   Genes: CH75_RS05995 and CH75_RS15235 and CH75_RS00155 and CH75_RS22645

22. isohexadecanoyl-Diacylglycerol kinase, EC 2.7.1.107
   ATP + 1,2-Diisohexadecanoyl-sn-glycerol <=> ADP + 1,2-diisohexadecanoyl-sn-glycerol 3-phosphate  (cytosol)
   Genes: CH75_RS02220

23. isohexadecanoyl-glycerol-3-phosphate O-acyltransferase, EC 2.3.1.15
   Glycerol-3-phosphate + fa6coa => CoA + 1-isohexadecanoyl-sn-glycerol 3-phosphate  (cytosol)
   Genes: CH75_RS18435

24. 14-methyl-pentadecanoyl-ACP:[acyl-carrier-protein] transferase, EC 2.3.1.0
   CoA + 2 H+ + 14-methyl-pentadecanoyl-ACP <=> fa6coa + ACP  (cytosol)
   Genes: CH75_RS05155 and CH75_RS10725

25. [Acyl-carrier-protein] acetyltransferase
   CoA + Myristoyl-ACP <=> Myristoyl-CoA + ACP  (cytosol)
   Genes: CH75_RS05155 and CH75_RS10725

26. myristoyl-glycerol-3-phosphate O-acyltransferase, EC 2.3.1.15
   Glycerol-3-phosphate + Myristoyl-CoA => CoA + 1-tetradecanoyl-sn-glycerol 3-phosphate  (cytosol)
   Genes: CH75_RS18435

27. myristoyl-1-acylglycerol-3-phosphate O-acyltransferase, EC 2.3.1.51
   H+ + Myristoyl-CoA + 1-tetradecanoyl-sn-glycerol 3-phosphate => CoA + 1,2-ditetradecanoyl-sn-glycerol 3-phosphate  (cytosol)
   Genes: CH75_RS18620 and CH75_RS18980 and CH75_RS19965

28. stearyl-ACP:[acyl-carrier-protein] transferase, EC 2.3.1.3
   CoA + H+ + Octodecanoyl-ACP <=> strcoa + ACP  (cytosol)
   Genes: CH75_RS10725 and CH75_RS05155

29. stearoyl-1-acylglycerol-3-phosphate O-acyltransferase, EC 2.3.1.51
   H+ + strcoa + 1-octadecanoyl-sn-glycerol 3-phosphate => CoA + 1,2-dioctadecanoyl-sn-glycerol 3-phosphate  (cytosol)
   Genes: CH75_RS19965 and CH75_RS18980 and CH75_RS18620

30. 13-methyl-tetra-decanoyl-ACP:[acyl-carrier-protein] transferase, EC 2.3.1.0
   CoA + 2 H+ + 13-methyl-tetra-decanoyl-ACP <=> fa3coa + ACP  (cytosol)
   Genes: CH75_RS10725 and CH75_RS05155

31. isopentadecanoyl-glycerol-3-phosphate O-acyltransferase, EC 2.3.1.15
   Glycerol-3-phosphate + fa3coa => CoA + 1-isopentadecanoyl-sn-glycerol 3-phosphate  (cytosol)
   Genes: CH75_RS18435

32. isopentadecanoyl-1-acylglycerol-3-phosphate O-acyltransferase, EC 2.3.1.51
   fa3coa + 1-isopentadecanoyl-sn-glycerol 3-phosphate => CoA + H+ + 1,2-diisopentadecanoyl-sn-glycerol 3-phosphate  (cytosol)
   Genes: CH75_RS18620 and CH75_RS18980 and CH75_RS19965

33. isopentadecanoyl-Diacylglycerol kinase, EC 2.7.1.107
   ATP + 1,2-Diisopentadecanoyl-sn-glycerol <=> ADP + 1,2-diisopentadecanoyl-sn-glycerol 3-phosphate  (cytosol)
   Genes: CH75_RS02220

34. isopentadecanoyl-phosphatidate cytidylyltransferase, EC 2.7.7.41
   CTP + 1,2-diisopentadecanoyl-sn-glycerol 3-phosphate <=> PPi + H+ + CDP-1,2-diisopentadecanoylglycerol  (cytosol)
   Genes: CH75_RS13795

35. isopentadecanoyl-CDPdiacylglycerol:sn-glycerol-3-phosphate 3-phosphatidyltransferase, EC 2.7.8.5
   Glycerol-3-phosphate + CDP-1,2-diisopentadecanoylglycerol <=> CMP + Diisopentadecanoylphosphatidylglycerophosphate  (cytosol)
   Genes: CH75_RS07135

36. isopentadecanoyl-Phosphatidylglycerophosphate phosphohydrolase, EC 3.1.3.27
   H2O + Diisopentadecanoylphosphatidylglycerophosphate => Phosphate + H+ + Diisopentadecanoylphosphatidylglycerol  (cytosol)
   Genes: CH75_RS01590

37. isopentadecanoyl-CDPdiacylglycerol-serine O-phosphatidyltransferase, EC 2.7.8.8
   L-Serine + CDP-1,2-diisopentadecanoylglycerol => CMP + 2 H+ + Diisopentadecanoylphosphatidylserine  (cytosol)
   Genes: CH75_RS18555 and CH75_RS15295

38. isopentadecanoyl-phosphatidylserine decarboxylase, EC 4.1.1.65
   2 H+ + Diisopentadecanoylphosphatidylserine <=> CO2 + Diisopentadecanoylphosphatidylethanolamine  (cytosol)
   Genes: CH75_RS11595

39. 2-methylbutanoyl-CoA:[acyl-carrier-protein] transferase, EC 2.3.1.0
   2-Methylbutyryl-CoA + ACP <=> CoA + H+ + 2-methylbutyryl-ACP  (cytosol)
   Genes: CH75_RS05155 and CH75_RS10725

40. 4-methyl-3-oxo-hexanoyl-ACP:malonyl-[acyl-carrier-protein] C-acyltransferase (decarboxylating), EC 2.3.1.0
   Malonyl-acyl-carrierprotein- + 2-methylbutyryl-ACP => CO2 + ACP + 4-methyl-3-oxo-hexanoyl-ACP  (cytosol)
   Genes: CH75_RS05150 and CH75_RS05170 and CH75_RS03530

41. 2-methylpropionyl-CoA:[acyl-carrier-protein] transferase, EC 2.3.1.0
   Isobutyryl-CoA + ACP <=> CoA + H+ + isobutyryl-ACP  (cytosol)
   Genes: CH75_RS10725 and CH75_RS05155

42. 2-methylpropionyl-ACP:malonyl-[acyl-carrier-protein] C-acyltransferase (decarboxylating), EC 2.3.1.0
   Malonyl-acyl-carrierprotein- + isobutyryl-ACP => CO2 + ACP + 4-methyl-3-oxo-pentanoyl-ACP  (cytosol)
   Genes: CH75_RS03530 and CH75_RS05150 and CH75_RS05170

43. 14-methyl-hexa-decanoyl-ACP:[acyl-carrier-protein] transferase, EC 2.3.1.0
   CoA + 2 H+ + 14-methyl-hexa-decanoyl-ACP <=> fa12coa + ACP  (cytosol)
   Genes: CH75_RS05155 and CH75_RS10725

44. anteisoheptadecanoyl-1-acylglycerol-3-phosphate O-acyltransferase, EC 2.3.1.51
   fa12coa + 1-anteisoheptadecanoyl-sn-glycerol 3-phosphate => CoA + H+ + 1,2-dianteisoheptadecanoyl-sn-glycerol 3-phosphate  (cytosol)
   Genes: CH75_RS19965 and CH75_RS18980 and CH75_RS18620

45. anteisoheptadecanoyl-Diacylglycerol kinase, EC 2.7.1.107
   ATP + 1,2-Dianteisoheptadecanoyl-sn-glycerol <=> ADP + 1,2-dianteisoheptadecanoyl-sn-glycerol 3-phosphate  (cytosol)
   Genes: CH75_RS02220

46. anteisoheptadecanoyl-phosphatidate cytidylyltransferase, EC 2.7.7.41
   CTP + 1,2-dianteisoheptadecanoyl-sn-glycerol 3-phosphate <=> PPi + H+ + CDP-1,2-dianteisoheptadecanoylglycerol  (cytosol)
   Genes: CH75_RS13795

47. anteisoheptadecanoyl-CDPdiacylglycerol-serine O-phosphatidyltransferase, EC 2.7.8.8
   L-Serine + CDP-1,2-dianteisoheptadecanoylglycerol => CMP + 2 H+ + Dianteisoheptadecanoylphosphatidylserine  (cytosol)
   Genes: CH75_RS18555 and CH75_RS15295

48. anteisoheptadecanoyl-phosphatidylserine decarboxylase, EC 4.1.1.65
   2 H+ + Dianteisoheptadecanoylphosphatidylserine <=> CO2 + Dianteisoheptadecanoylphosphatidylethanolamine  (cytosol)
   Genes: CH75_RS11595

49. anteisoheptadecanoyl-CDPdiacylglycerol:sn-glycerol-3-phosphate 3-phosphatidyltransferase, EC 2.7.8.5
   Glycerol-3-phosphate + CDP-1,2-dianteisoheptadecanoylglycerol <=> CMP + Dianteisoheptadecanoylphosphatidylglycerophosphate  (cytosol)
   Genes: CH75_RS07135

50. anteisoheptadecanoyl-Phosphatidylglycerophosphate phosphohydrolase, EC 3.1.3.27
   H2O + Dianteisoheptadecanoylphosphatidylglycerophosphate => Phosphate + H+ + Dianteisoheptadecanoylphosphatidylglycerol  (cytosol)
   Genes: CH75_RS01590

51. anteisoheptadecanoyl-glycerol-3-phosphate O-acyltransferase, EC 2.3.1.15
   Glycerol-3-phosphate + fa12coa => CoA + 1-anteisoheptadecanoyl-sn-glycerol 3-phosphate  (cytosol)
   Genes: CH75_RS18435

52. 12-methyl-tetra-decanoyl-ACP:[acyl-carrier-protein] transferase, EC 2.3.1.0
   CoA + 2 H+ + 12-methyl-tetra-decanoyl-ACP <=> fa4coa + ACP  (cytosol)
   Genes: CH75_RS05155 and CH75_RS10725

53. anteisopentadecanoyl-glycerol-3-phosphate O-acyltransferase, EC 2.3.1.15
   Glycerol-3-phosphate + fa4coa => CoA + 1-anteisopentadecanoyl-sn-glycerol 3-phosphate  (cytosol)
   Genes: CH75_RS18435

54. anteisopentadecanoyl-1-acylglycerol-3-phosphate O-acyltransferase, EC 2.3.1.51
   fa4coa + 1-anteisopentadecanoyl-sn-glycerol 3-phosphate => CoA + H+ + 1,2-dianteisopentadecanoyl-sn-glycerol 3-phosphate  (cytosol)
   Genes: CH75_RS18620 and CH75_RS18980 and CH75_RS19965

55. anteisopentadecanoyl-phosphatidate cytidylyltransferase, EC 2.7.7.41
   CTP + 1,2-dianteisopentadecanoyl-sn-glycerol 3-phosphate <=> PPi + H+ + CDP-1,2-dianteisopentadecanoylglycerol  (cytosol)
   Genes: CH75_RS13795

56. anteisopentadecanoyl-CDPdiacylglycerol-serine O-phosphatidyltransferase, EC 2.7.8.8
   L-Serine + CDP-1,2-dianteisopentadecanoylglycerol => CMP + 2 H+ + Dianteisopentadecanoylphosphatidylserine  (cytosol)
   Genes: CH75_RS18555 and CH75_RS15295

57. anteisopentadecanoyl-phosphatidylserine decarboxylase, EC 4.1.1.65
   2 H+ + Dianteisopentadecanoylphosphatidylserine <=> CO2 + Dianteisopentadecanoylphosphatidylethanolamine  (cytosol)
   Genes: CH75_RS11595

58. anteisopentadecanoyl-CDPdiacylglycerol:sn-glycerol-3-phosphate 3-phosphatidyltransferase, EC 2.7.8.5
   Glycerol-3-phosphate + CDP-1,2-dianteisopentadecanoylglycerol <=> CMP + Dianteisopentadecanoylphosphatidylglycerophosphate  (cytosol)
   Genes: CH75_RS07135

59. anteisopentadecanoyl-Phosphatidylglycerophosphate phosphohydrolase, EC 3.1.3.27
   H2O + Dianteisopentadecanoylphosphatidylglycerophosphate => Phosphate + H+ + Dianteisopentadecanoylphosphatidylglycerol  (cytosol)
   Genes: CH75_RS01590

60. anteisopentadecanoyl-Diacylglycerol kinase, EC 2.7.1.107
   ATP + 1,2-Dianteisopentadecanoyl-sn-glycerol <=> ADP + 1,2-dianteisopentadecanoyl-sn-glycerol 3-phosphate  (cytosol)
   Genes: CH75_RS02220

61. 12-methyl-tridecanoyl-ACP:[acyl-carrier-protein] transferase, EC 2.3.1.0
   CoA + 2 H+ + 12-methyl-tridecanoyl-ACP <=> fa1coa + ACP  (cytosol)
   Genes: CH75_RS05155 and CH75_RS10725

62. isotetradecanoyl-1-acylglycerol-3-phosphate O-acyltransferase, EC 2.3.1.51
   fa1coa + 1-isotetradecanoyl-sn-glycerol 3-phosphate => CoA + H+ + 1,2-diisotetradecanoyl-sn-glycerol 3-phosphate  (cytosol)
   Genes: CH75_RS19965 and CH75_RS18980 and CH75_RS18620

63. isotetradecanoyl-phosphatidate cytidylyltransferase, EC 2.7.7.41
   CTP + 1,2-diisotetradecanoyl-sn-glycerol 3-phosphate <=> PPi + H+ + CDP-1,2-diisotetradecanoylglycerol  (cytosol)
   Genes: CH75_RS13795

64. isotetradecanoyl-CDPdiacylglycerol-serine O-phosphatidyltransferase, EC 2.7.8.8
   L-Serine + CDP-1,2-diisotetradecanoylglycerol => CMP + 2 H+ + Diisotetradecanoylphosphatidylserine  (cytosol)
   Genes: CH75_RS18555 and CH75_RS15295

65. isotetradecanoyl-phosphatidylserine decarboxylase, EC 4.1.1.65
   2 H+ + Diisotetradecanoylphosphatidylserine <=> CO2 + Diisotetradecanoylphosphatidylethanolamine  (cytosol)
   Genes: CH75_RS11595

66. isotetradecanoyl-CDPdiacylglycerol:sn-glycerol-3-phosphate 3-phosphatidyltransferase, EC 2.7.8.5
   Glycerol-3-phosphate + CDP-1,2-diisotetradecanoylglycerol <=> CMP + Diisotetradecanoylphosphatidylglycerophosphate  (cytosol)
   Genes: CH75_RS07135

67. isotetradecanoyl-Phosphatidylglycerophosphate phosphohydrolase, EC 3.1.3.27
   H2O + Diisotetradecanoylphosphatidylglycerophosphate => Phosphate + H+ + Diisotetradecanoylphosphatidylglycerol  (cytosol)
   Genes: CH75_RS01590

68. isotetradecanoyl-Diacylglycerol kinase, EC 2.7.1.107
   ATP + 1,2-Diisotetradecanoyl-sn-glycerol <=> ADP + 1,2-diisotetradecanoyl-sn-glycerol 3-phosphate  (cytosol)
   Genes: CH75_RS02220

69. isotetradecanoyl-glycerol-3-phosphate O-acyltransferase, EC 2.3.1.15
   Glycerol-3-phosphate + fa1coa => CoA + 1-isotetradecanoyl-sn-glycerol 3-phosphate  (cytosol)
   Genes: CH75_RS18435

70. 15-methyl-hexa-decanoyl-ACP:[acyl-carrier-protein] transferase, EC 2.3.1.0
   CoA + 2 H+ + 15-methyl-hexa-decanoyl-ACP <=> fa11coa + ACP  (cytosol)
   Genes: CH75_RS10725 and CH75_RS05155

71. isoheptadecanoyl-glycerol-3-phosphate O-acyltransferase, EC 2.3.1.15
   Glycerol-3-phosphate + fa11coa => CoA + 1-isoheptadecanoyl-sn-glycerol 3-phosphate  (cytosol)
   Genes: CH75_RS18435

72. isoheptadecanoyl-1-acylglycerol-3-phosphate O-acyltransferase, EC 2.3.1.51
   fa11coa + 1-isoheptadecanoyl-sn-glycerol 3-phosphate => CoA + H+ + 1,2-diisoheptadecanoyl-sn-glycerol 3-phosphate  (cytosol)
   Genes: CH75_RS18620 and CH75_RS18980 and CH75_RS19965

73. isoheptadecanoyl-Diacylglycerol kinase, EC 2.7.1.107
   ATP + 1,2-Diisoheptadecanoyl-sn-glycerol <=> ADP + 1,2-diisoheptadecanoyl-sn-glycerol 3-phosphate  (cytosol)
   Genes: CH75_RS02220

74. isoheptadecanoyl-phosphatidate cytidylyltransferase, EC 2.7.7.41
   CTP + 1,2-diisoheptadecanoyl-sn-glycerol 3-phosphate <=> PPi + H+ + CDP-1,2-diisoheptadecanoylglycerol  (cytosol)
   Genes: CH75_RS13795

75. isoheptadecanoyl-CDPdiacylglycerol-serine O-phosphatidyltransferase, EC 2.7.8.8
   L-Serine + CDP-1,2-diisoheptadecanoylglycerol => CMP + 2 H+ + Diisoheptadecanoylphosphatidylserine  (cytosol)
   Genes: CH75_RS18555 and CH75_RS15295

76. isoheptadecanoyl-phosphatidylserine decarboxylase, EC 4.1.1.65
   2 H+ + Diisoheptadecanoylphosphatidylserine <=> CO2 + Diisoheptadecanoylphosphatidylethanolamine  (cytosol)
   Genes: CH75_RS11595

77. isoheptadecanoyl-CDPdiacylglycerol:sn-glycerol-3-phosphate 3-phosphatidyltransferase, EC 2.7.8.5
   Glycerol-3-phosphate + CDP-1,2-diisoheptadecanoylglycerol <=> CMP + Diisoheptadecanoylphosphatidylglycerophosphate  (cytosol)
   Genes: CH75_RS07135

78. isoheptadecanoyl-Phosphatidylglycerophosphate phosphohydrolase, EC 3.1.3.27
   H2O + Diisoheptadecanoylphosphatidylglycerophosphate => Phosphate + H+ + Diisoheptadecanoylphosphatidylglycerol  (cytosol)
   Genes: CH75_RS01590

79. 3-methylbutanoyl-CoA:[acyl-carrier-protein] transferase, EC 2.3.1.0
   Isovaleryl-CoA + ACP <=> CoA + H+ + isovaleryl-ACP  (cytosol)
   Genes: CH75_RS05155 and CH75_RS10725

80. 3-methylbutanoyl-ACP:malonyl-[acyl-carrier-protein] C-acyltransferase (decarboxylating), EC 2.3.1.0
   Malonyl-acyl-carrierprotein- + isovaleryl-ACP => CO2 + ACP + 5-methyl-3-oxo-hexanoyl-ACP  (cytosol)
   Genes: CH75_RS05150 and CH75_RS05170 and CH75_RS03530

81. 5-methyl-3-oxo-hexanoyl-ACP:NADP+ oxidoreductase, EC 1.1.1.0
   NADPH + H+ + 5-methyl-3-oxo-hexanoyl-ACP <=> NADP + 5-methyl-3-hydroxy-hexanoyl-ACP  (cytosol)
   Genes: CH75_RS04565 and CH75_RS07835 and CH75_RS08990 and CH75_RS09470 and CH75_RS15185 and CH75_RS12590 and CH75_RS03250 and CH75_RS19410 and CH75_RS20050 and CH75_RS05500 and CH75_RS01755 and CH75_RS05530 and CH75_RS13140 and CH75_RS10845 and CH75_RS09115 and CH75_RS05160 and CH75_RS13110 and CH75_RS12385

82. 5-methyl-3-hydroxy-hexanoyl-ACP hydro-lyase, EC 4.2.1.0
   5-methyl-3-hydroxy-hexanoyl-ACP => H2O + 5-methyl-trans-hex-2-enoyl-ACP  (cytosol)

83. 5-methyl-trans-hex-2-enoyl-ACP:NADP+ oxidoreductase (A-specific), EC 1.3.1.0
   NADPH + H+ + 5-methyl-trans-hex-2-enoyl-ACP => NADP + 5-methyl-hexanoyl-ACP  (cytosol)
   Genes: CH75_RS20250

84. 5-methyl-hexanoyl-ACP:malonyl-[acyl-carrier-protein] C-acyltransferase (decarboxylating), EC 2.3.1.0
   Malonyl-acyl-carrierprotein- + 5-methyl-hexanoyl-ACP => CO2 + ACP + 7-methyl-3-oxo-octanoyl-ACP  (cytosol)
   Genes: CH75_RS03530 and CH75_RS05150 and CH75_RS05170

85. 7-methyl-3-oxo-octanoyl-ACP:NADP+ oxidoreductase, EC 1.1.1.0
   NADPH + H+ + 7-methyl-3-oxo-octanoyl-ACP <=> NADP + 7-methyl-3-hydroxy-octanoyl-ACP  (cytosol)
   Genes: CH75_RS04565 and CH75_RS07835 and CH75_RS08990 and CH75_RS09470 and CH75_RS15185 and CH75_RS12590 and CH75_RS03250 and CH75_RS19410 and CH75_RS20050 and CH75_RS05500 and CH75_RS01755 and CH75_RS05530 and CH75_RS13140 and CH75_RS10845 and CH75_RS09115 and CH75_RS05160 and CH75_RS13110 and CH75_RS12385

86. 7-methyl-3-hydroxy-octanoyl-ACP hydro-lyase, EC 4.2.1.0
   7-methyl-3-hydroxy-octanoyl-ACP => H2O + 7-methyl-trans-oct-2-enoyl-ACP  (cytosol)

87. 7-methyl-trans-oct-2-enoyl-ACP:NADP+ oxidoreductase (A-specific), EC 1.3.1.0
   NADPH + H+ + 7-methyl-trans-oct-2-enoyl-ACP => NADP + 7-methyl-octanoyl-ACP  (cytosol)
   Genes: CH75_RS20250

88. 7-methyl-octanoyl-ACP:malonyl-[acyl-carrier-protein] C-acyltransferase (decarboxylating), EC 2.3.1.0
   Malonyl-acyl-carrierprotein- + 7-methyl-octanoyl-ACP => CO2 + ACP + 9-methyl-3-oxo-decanoyl-ACP  (cytosol)
   Genes: CH75_RS03530 and CH75_RS05150 and CH75_RS05170

89. 9-methyl-3-oxo-decanoyl-ACP:NADP+ oxidoreductase, EC 1.1.1.0
   NADPH + H+ + 9-methyl-3-oxo-decanoyl-ACP <=> NADP + 9-methyl-3-hydroxy-decanoyl-ACP  (cytosol)
   Genes: CH75_RS04565 and CH75_RS07835 and CH75_RS08990 and CH75_RS09470 and CH75_RS15185 and CH75_RS12590 and CH75_RS03250 and CH75_RS19410 and CH75_RS20050 and CH75_RS05500 and CH75_RS01755 and CH75_RS05530 and CH75_RS13140 and CH75_RS10845 and CH75_RS09115 and CH75_RS05160 and CH75_RS13110 and CH75_RS12385

90. 9-methyl-3-hydroxy-decanoyl-ACP hydro-lyase, EC 4.2.1.0
   9-methyl-3-hydroxy-decanoyl-ACP => H2O + 9-methyl-trans-dec-2-enoyl-ACP  (cytosol)

91. 9-methyl-trans-dec-2-enoyl-ACP:NADP+ oxidoreductase (A-specific), EC 1.3.1.0
   NADPH + H+ + 9-methyl-trans-dec-2-enoyl-ACP => NADP + 9-methyl-decanoyl-ACP  (cytosol)
   Genes: CH75_RS20250

92. 9-methyl-decanoyl-ACP:malonyl-[acyl-carrier-protein] C-acyltransferase (decarboxylating), EC 2.3.1.0
   Malonyl-acyl-carrierprotein- + 9-methyl-decanoyl-ACP => CO2 + ACP + 11-methyl-3-oxo-dodecanoyl-ACP  (cytosol)
   Genes: CH75_RS03530 and CH75_RS05150 and CH75_RS05170

93. 11-methyl-3-oxo-dodecanoyl-ACP:NADP+ oxidoreductase, EC 1.1.1.0
   NADPH + H+ + 11-methyl-3-oxo-dodecanoyl-ACP <=> NADP + 11-methyl-3-hydroxy-dodecanoyl-ACP  (cytosol)
   Genes: CH75_RS03250 and CH75_RS07835 and CH75_RS08990 and CH75_RS15185 and CH75_RS09470 and CH75_RS19410 and CH75_RS12590 and CH75_RS04565 and CH75_RS20050 and CH75_RS05500 and CH75_RS01755 and CH75_RS05530 and CH75_RS13140 and CH75_RS10845 and CH75_RS09115 and CH75_RS05160 and CH75_RS13110 and CH75_RS12385

94. 11-methyl-3-hydroxy-dodecanoyl-ACP hydro-lyase, EC 4.2.1.0
   11-methyl-3-hydroxy-dodecanoyl-ACP => H2O + 11-methyl-trans-dodec-2-enoyl-ACP  (cytosol)

95. 11-methyl-trans-dodec-2-enoyl-ACP:NADP+ oxidoreductase (A-specific), EC 1.3.1.0
   NADPH + H+ + 11-methyl-trans-dodec-2-enoyl-ACP => NADP + 11-methyl-dodecanoyl-ACP  (cytosol)
   Genes: CH75_RS20250

96. 11-methyl-dodecanoyl-ACP:malonyl-[acyl-carrier-protein] C-acyltransferase (decarboxylating), EC 2.3.1.0
   Malonyl-acyl-carrierprotein- + 11-methyl-dodecanoyl-ACP => CO2 + ACP + 13-methyl-3-oxo-tetra-decanoyl-ACP  (cytosol)
   Genes: CH75_RS03530 and CH75_RS05150 and CH75_RS05170

97. 13-methyl-3-oxo-tetra-decanoyl-ACP:NADP+ oxidoreductase, EC 1.1.1.0
   NADPH + H+ + 13-methyl-3-oxo-tetra-decanoyl-ACP <=> NADP + 13-methyl-3-hydroxy-tetra-decanoyl-ACP  (cytosol)
   Genes: CH75_RS07835 and CH75_RS03250 and CH75_RS15185 and CH75_RS08990 and CH75_RS04565 and CH75_RS19410 and CH75_RS09470 and CH75_RS12590 and CH75_RS20050 and CH75_RS05500 and CH75_RS01755 and CH75_RS05530 and CH75_RS13140 and CH75_RS10845 and CH75_RS09115 and CH75_RS05160 and CH75_RS13110 and CH75_RS12385

98. 13-methyl-3-hydroxy-tetra-decanoyl-ACP hydro-lyase, EC 4.2.1.0
   13-methyl-3-hydroxy-tetra-decanoyl-ACP => H2O + 13-methyl-trans-tetra-dec-2-enoyl-ACP  (cytosol)

99. 13-methyl-trans-tetra-dec-2-enoyl-ACP:NADP+ oxidoreductase (A-specific), EC 1.3.1.0
   NADPH + H+ + 13-methyl-trans-tetra-dec-2-enoyl-ACP => NADP + 13-methyl-tetra-decanoyl-ACP  (cytosol)
   Genes: CH75_RS20250

100. 13-methyl-tetra-decanoyl-ACP:malonyl-[acyl-carrier-protein] C-acyltransferase (decarboxylating), EC 2.3.1.0
   Malonyl-acyl-carrierprotein- + 13-methyl-tetra-decanoyl-ACP => CO2 + ACP + 15-methyl-3-oxo-hexa-decanoyl-ACP  (cytosol)
   Genes: CH75_RS03530 and CH75_RS05150 and CH75_RS05170

101. 15-methyl-3-oxo-hexa-decanoyl-ACP:NADP+ oxidoreductase, EC 1.1.1.0
   NADPH + H+ + 15-methyl-3-oxo-hexa-decanoyl-ACP <=> NADP + 15-methyl-3-hydroxy-hexa-decanoyl-ACP  (cytosol)
   Genes: CH75_RS04565 and CH75_RS03250 and CH75_RS15185 and CH75_RS09470 and CH75_RS07835 and CH75_RS12590 and CH75_RS19410 and CH75_RS08990 and CH75_RS20050 and CH75_RS05500 and CH75_RS01755 and CH75_RS05530 and CH75_RS13140 and CH75_RS10845 and CH75_RS09115 and CH75_RS05160 and CH75_RS13110 and CH75_RS12385

102. 15-methyl-3-hydroxy-hexa-decanoyl-ACP hydro-lyase, EC 4.2.1.0
   15-methyl-3-hydroxy-hexa-decanoyl-ACP => H2O + 15-methyl-trans-hexa-dec-2-enoyl-ACP  (cytosol)

103. 15-methyl-trans-hexa-dec-2-enoyl-ACP:NADP+ oxidoreductase (A-specific), EC 1.3.1.0
   NADPH + H+ + 15-methyl-trans-hexa-dec-2-enoyl-ACP => NADP + 15-methyl-hexa-decanoyl-ACP  (cytosol)
   Genes: CH75_RS20250

104. 4-methyl-3-oxo-pentanoyl-ACP:NADP+ oxidoreductase, EC 1.1.1.0
   NADPH + H+ + 4-methyl-3-oxo-pentanoyl-ACP <=> NADP + 4-methyl-3-hydroxy-pentanoyl-ACP  (cytosol)
   Genes: CH75_RS03250 and CH75_RS07835 and CH75_RS15185 and CH75_RS08990 and CH75_RS09470 and CH75_RS19410 and CH75_RS12590 and CH75_RS04565 and CH75_RS20050 and CH75_RS05500 and CH75_RS01755 and CH75_RS05530 and CH75_RS13140 and CH75_RS10845 and CH75_RS09115 and CH75_RS05160 and CH75_RS13110 and CH75_RS12385

105. 4-methyl-3-oxo-hexanoyl-ACP:NADP+ oxidoreductase, EC 1.1.1.0
   NADPH + H+ + 4-methyl-3-oxo-hexanoyl-ACP <=> NADP + 4-methyl-3-hydroxy-hexanoyl-ACP  (cytosol)
   Genes: CH75_RS04565 and CH75_RS07835 and CH75_RS08990 and CH75_RS09470 and CH75_RS15185 and CH75_RS12590 and CH75_RS03250 and CH75_RS19410 and CH75_RS20050 and CH75_RS05500 and CH75_RS01755 and CH75_RS05530 and CH75_RS13140 and CH75_RS10845 and CH75_RS09115 and CH75_RS05160 and CH75_RS13110 and CH75_RS12385

106. 4-methyl-3-hydroxy-hexanoyl-ACP hydro-lyase, EC 4.2.1.0
   4-methyl-3-hydroxy-hexanoyl-ACP => H2O + 4-methyl-trans-hex-2-enoyl-ACP  (cytosol)

107. 4-methyl-trans-hex-2-enoyl-ACP:NADP+ oxidoreductase (A-specific), EC 1.3.1.0
   NADPH + H+ + 4-methyl-trans-hex-2-enoyl-ACP => NADP + 4-methyl-hexanoyl-ACP  (cytosol)
   Genes: CH75_RS20250

108. 4-methyl-hexanoyl-ACP:malonyl-[acyl-carrier-protein] C-acyltransferase (decarboxylating), EC 2.3.1.0
   Malonyl-acyl-carrierprotein- + 4-methyl-hexanoyl-ACP => CO2 + ACP + 6-methyl-3-oxo-octanoyl-ACP  (cytosol)
   Genes: CH75_RS03530 and CH75_RS05150 and CH75_RS05170

109. 6-methyl-3-oxo-octanoyl-ACP:NADP+ oxidoreductase, EC 1.1.1.0
   NADPH + H+ + 6-methyl-3-oxo-octanoyl-ACP <=> NADP + 6-methyl-3-hydroxy-octanoyl-ACP  (cytosol)
   Genes: CH75_RS03250 and CH75_RS07835 and CH75_RS08990 and CH75_RS15185 and CH75_RS09470 and CH75_RS19410 and CH75_RS12590 and CH75_RS04565 and CH75_RS20050 and CH75_RS05500 and CH75_RS01755 and CH75_RS05530 and CH75_RS13140 and CH75_RS10845 and CH75_RS09115 and CH75_RS05160 and CH75_RS13110 and CH75_RS12385

110. 6-methyl-3-hydroxy-octanoyl-ACP hydro-lyase, EC 4.2.1.0
   6-methyl-3-hydroxy-octanoyl-ACP => H2O + 6-methyl-trans-oct-2-enoyl-ACP  (cytosol)

111. 6-methyl-trans-oct-2-enoyl-ACP:NADP+ oxidoreductase (A-specific), EC 1.3.1.0
   NADPH + H+ + 6-methyl-trans-oct-2-enoyl-ACP => NADP + 6-methyl-octanoyl-ACP  (cytosol)
   Genes: CH75_RS20250

112. 6-methyl-octanoyl-ACP:malonyl-[acyl-carrier-protein] C-acyltransferase (decarboxylating), EC 2.3.1.0
   Malonyl-acyl-carrierprotein- + 6-methyl-octanoyl-ACP => CO2 + ACP + 8-methyl-3-oxo-decanoyl-ACP  (cytosol)
   Genes: CH75_RS05150 and CH75_RS05170 and CH75_RS03530

113. 8-methyl-3-oxo-decanoyl-ACP:NADP+ oxidoreductase, EC 1.1.1.0
   NADPH + H+ + 8-methyl-3-oxo-decanoyl-ACP <=> NADP + 8-methyl-3-hydroxy-decanoyl-ACP  (cytosol)
   Genes: CH75_RS04565 and CH75_RS07835 and CH75_RS08990 and CH75_RS09470 and CH75_RS15185 and CH75_RS12590 and CH75_RS03250 and CH75_RS19410 and CH75_RS20050 and CH75_RS05500 and CH75_RS01755 and CH75_RS05530 and CH75_RS13140 and CH75_RS10845 and CH75_RS09115 and CH75_RS05160 and CH75_RS13110 and CH75_RS12385

114. 8-methyl-3-hydroxy-decanoyl-ACP hydro-lyase, EC 4.2.1.0
   8-methyl-3-hydroxy-decanoyl-ACP => H2O + 8-methyl-trans-dec-2-enoyl-ACP  (cytosol)

115. 8-methyl-trans-dec-2-enoyl-ACP:NADP+ oxidoreductase (A-specific), EC 1.3.1.0
   NADPH + H+ + 8-methyl-trans-dec-2-enoyl-ACP => NADP + 8-methyl-decanoyl-ACP  (cytosol)
   Genes: CH75_RS20250

116. 8-methyl-decanoyl-ACP:malonyl-[acyl-carrier-protein] C-acyltransferase (decarboxylating), EC 2.3.1.0
   Malonyl-acyl-carrierprotein- + 8-methyl-decanoyl-ACP => CO2 + ACP + 10-methyl-3-oxo-dodecanoyl-ACP  (cytosol)
   Genes: CH75_RS05150 and CH75_RS05170 and CH75_RS03530